Model Exported from COBRA Toolbox (emilpaulitz/PCM): Valine, leucine and isoleucine biosynthesis
Organism: Arabidopsis thaliana
20 reactions and 28 genes.

reaction | equation | compartment | EC | gene rule | PMID
L-threonine ammonia-lyase (2-oxobutanoate-forming) | L-Threonine => Ammonia + 2-Oxobutanoate | chloroplast | 4.3.1.19 | HHK36_011280 | -
pyruvate:2-oxobutanoate acetaldehydetransferase (decarboxylating) | Pyruvate + 2 H+, proton + 2-Oxobutanoate => CO2, carbon dioxide + (S)-2-Aceto-2-hydroxybutanoate | chloroplast | 2.2.1.6 | HHK36_007581 or HHK36_015839 or lcl_JABCRI010000004.1_prot_KAF8408429.1_1642 or lcl_JABCRI010000010.1_prot_KAF8399967.1_1336 | -
(S)-2-Aceto-2-hydroxybutanoate:NADP+ oxidoreductase (isomerizing) | (S)-2-Aceto-2-hydroxybutanoate <=> (R)-3-Hydroxy-3-methyl-2-oxopentanoate | chloroplast | 1.1.1.86 | HHK36_003580 or HHK36_003583 or HHK36_005102 or HHK36_006304 or lcl_JABCRI010000002.1_prot_KAF8411044.1_1215 | -
(R)-2,3-Dihydroxy-3-methylpentanoate:NADP+ oxidoreductase (isomerizing) | NADP+ + (R)-2,3-Dihydroxy-3-methylpentanoate <=> NADPH + H+, proton + (R)-3-Hydroxy-3-methyl-2-oxopentanoate | chloroplast | 1.1.1.86 | HHK36_003580 or HHK36_003583 or HHK36_005102 or HHK36_006304 or lcl_JABCRI010000002.1_prot_KAF8411044.1_1215 | -
L-Isoleucine:2-oxoglutarate aminotransferase | alpha-Ketoglutarate, 2-Oxoglutarate + H+, proton + L-Isoleucine <=> Glutamate + (S)-3-Methyl-2-oxopentanoic acid | chloroplast | 2.6.1.42 | HHK36_009709 | -
L-Leucine:2-oxoglutarate aminotransferase | alpha-Ketoglutarate, 2-Oxoglutarate + L-Leucine <=> Glutamate + 4-Methyl-2-oxopentanoate | chloroplast | 2.6.1.42 | HHK36_009709 | -
L-Valine:2-oxoglutarate aminotransferase | alpha-Ketoglutarate, 2-Oxoglutarate + L-Valine <=> Glutamate + 3-Methyl-2-oxobutanoate | chloroplast | 2.6.1.42 | HHK36_009709 | -
acetyl-CoA:3-methyl-2-oxobutanoate C-acetyltransferase (thioester-hydrolysing, carboxymethyl-forming); | H2O, water + [FA0705] CoA 2:0 [Acetyl coenzyme A] + 3-Methyl-2-oxobutanoate => CoA + H+, proton + alpha-Isopropylmalate | chloroplast | 2.3.3.13 | HHK36_013209 | -
2-Isopropylmalate hydro-lyase | 2 H+, proton + alpha-Isopropylmalate <=> H2O, water + 2-Isopropylmaleate | chloroplast | 4.2.1.33 | AT2G43090 and IIL1 | -
3-Isopropylmalate hydro-lyase | 2 H+, proton + (2R,3S)-3-Isopropylmalate <=> H2O, water + 2-Isopropylmaleate | chloroplast | 4.2.1.33 | AT2G43090 and IIL1 | -
(R)-2,3-Dihydroxy-3-methylbutanoate hydro-lyase | (R)-2,3-dihydroxy-3-methylbutanoate <=> H2O, water + 3-Methyl-2-oxobutanoate | chloroplast | 4.2.1.9 | - | -
2-methylmaleate hydratase; | H2O, water + 2-Methylmaleate => D-erythro-3-Methylmalate | chloroplast | 4.2.1.35 | GRMZM5G840002_T02.CDS or GRMZM2G370852_T03.CDS or GRMZM2G010044_T01.CDS or GRMZM2G370852_T01.CDS or GRMZM5G840002_T03.CDS or GRMZM5G840002_T01.CDS | -
(2R,3S)-3-methylmalate:NAD+ oxidoreductase | NADH + CO2, carbon dioxide + 2 H+, proton + 2-Oxobutanoate <=> NAD+ + D-erythro-3-Methylmalate | chloroplast | 1.1.1.85 | IMD1 or IMD3 or IMD2 | -
rxn05109 | H2O, water + Pyruvate + [FA0705] CoA 2:0 [Acetyl coenzyme A] + H+, proton => CoA + (R)-2-Methylmalate | chloroplast | 2.3.3.21 | unknown gene | -
(R)-2-methylmalate hydro-lyase (2-methylmaleate-forming) | (R)-2-Methylmalate => H2O, water + 2-Methylmaleate | chloroplast | 4.2.1.35 | GRMZM5G840002_T02.CDS or GRMZM2G010044_T03.CDS or GRMZM2G370852_T01.CDS or GRMZM2G010044_T02.CDS or GRMZM2G370852_T03.CDS or GRMZM2G010044_T01.CDS or GRMZM2G010044_T04.CDS or GRMZM5G840002_T03.CDS or GRMZM5G840002_T01.CDS | -
(2R,3S)-3-isopropylmalate:NAD+ oxidoreductase | NAD+ + H+, proton + (2R,3S)-3-Isopropylmalate => NADH + (2S)-2-Isopropyl-3-oxosuccinate | chloroplast | 1.1.1.85 | HHK36_006317 or HHK36_021343 | -
2-Oxo-4-methyl-3-carboxypentanoate decarboxylation | (2S)-2-Isopropyl-3-oxosuccinate => CO2, carbon dioxide + H+, proton + 4-Methyl-2-oxopentanoate | chloroplast | 1.1.1.85 | HHK36_006317 or HHK36_021343 | -
(R)-2,3-Dihydroxy-3-methylbutanoate:NADP+ oxidoreductase (isomerizing) | NADP+ + (R)-2,3-dihydroxy-3-methylbutanoate <=> NADPH + H+, proton + 3-Hydroxy-3-methyl-2-oxobutanoic acid | chloroplast | 1.1.1.86 | HHK36_003580 or HHK36_003583 or HHK36_005102 or HHK36_006304 or lcl_JABCRI010000002.1_prot_KAF8411044.1_1215 | -
AL synthase | Pyruvate + ThPP, Thiamine pyrophosphate + H+, proton => CO2, carbon dioxide + 2-(alpha-Hydroxyethyl)thiamine diphosphate | chloroplast | 2.2.1.6, 1.2.4.1 | lcl_JABCRI010000004.1_prot_KAF8408429.1_1642 or lcl_JABCRI010000010.1_prot_KAF8399967.1_1336 | -
(R)-2,3-Dihydroxy-3-methylpentanoate hydro-lyase | (R)-2,3-Dihydroxy-3-methylpentanoate => H2O, water + (S)-3-Methyl-2-oxopentanoic acid | chloroplast | 4.2.1.9 | - | -